Metabolic pathways - Corynebacterium diphtheriae CDCE 8392 (part 1 of 5)
KEGG pathway cdd01100
Organism: Corynebacterium diphtheriae CDCE 8392 (Prokaryotes > Bacteria > Actinomycetota > Corynebacterium)
Projected from a reference pathway through KEGG orthologs, so not all of it need apply to this organism.
Class: Pathway map

Fatty acid biosynthesis, elongation (module M00083, complete in this genome):
Step 1: Acetyl-[acyl-carrier protein] + Malonyl-[acyl-carrier protein] <=> Acetoacetyl-[acp]. Acetyl-[acyl-carrier protein] + Malonyl-[acyl-carrier protein] <=> Acetoacetyl-[acp] + CO2 + Acyl-carrier protein (R04355, EC 2.3.1.-). Catalysed by fatty acid synthase, bacteria type: fas (CDCE8392_1718).
Step 2: Acetoacetyl-[acp] <=> (3R)-3-Hydroxybutanoyl-[acyl-carrier protein]. (3R)-3-Hydroxybutanoyl-[acyl-carrier protein] + NADP+ <=> Acetoacetyl-[acp] + NADPH + H+ (R04533, EC 2.3.1.-). Catalysed by fatty acid synthase, bacteria type: fas.
Step 3: (3R)-3-Hydroxybutanoyl-[acyl-carrier protein] <=> But-2-enoyl-[acyl-carrier protein]. (3R)-3-Hydroxybutanoyl-[acyl-carrier protein] <=> But-2-enoyl-[acyl-carrier protein] + H2O (R04428, EC 2.3.1.-). Catalysed by fatty acid synthase, bacteria type: fas.
Step 4: But-2-enoyl-[acyl-carrier protein] <=> Butyryl-[acp]. Butyryl-[acp] + NAD+ <=> But-2-enoyl-[acyl-carrier protein] + NADH + H+ (R04429, EC 2.3.1.-). Catalysed by fatty acid synthase, bacteria type: fas.
Step 5: Butyryl-[acp] + Malonyl-[acyl-carrier protein] <=> 3-Oxohexanoyl-[acp]. Butyryl-[acp] + Malonyl-[acyl-carrier protein] <=> 3-Oxohexanoyl-[acp] + CO2 + Acyl-carrier protein (R04952, EC 2.3.1.-). Catalysed by fatty acid synthase, bacteria type: fas.
Step 6: 3-Oxohexanoyl-[acp] <=> (3R)-3-Hydroxyhexanoyl-[acyl-carrier protein]. (3R)-3-Hydroxyhexanoyl-[acyl-carrier protein] + NADP+ <=> 3-Oxohexanoyl-[acp] + NADPH + H+ (R04953, EC 2.3.1.-). Catalysed by fatty acid synthase, bacteria type: fas.
Step 7: (3R)-3-Hydroxyhexanoyl-[acyl-carrier protein] <=> trans-Hex-2-enoyl-[acp]. (3R)-3-Hydroxyhexanoyl-[acyl-carrier protein] <=> trans-Hex-2-enoyl-[acp] + H2O (R04954, EC 2.3.1.-). Catalysed by fatty acid synthase, bacteria type: fas.
Step 8: trans-Hex-2-enoyl-[acp] <=> Hexanoyl-[acp]. Hexanoyl-[acp] + NAD+ <=> trans-Hex-2-enoyl-[acp] + NADH + H+ (R04955, EC 2.3.1.-). Catalysed by fatty acid synthase, bacteria type: fas.
Step 9: Hexanoyl-[acp] + Malonyl-[acyl-carrier protein] <=> 3-Oxooctanoyl-[acp]. Hexanoyl-[acp] + Malonyl-[acyl-carrier protein] <=> 3-Oxooctanoyl-[acp] + CO2 + Acyl-carrier protein (R04957, EC 2.3.1.-). Catalysed by fatty acid synthase, bacteria type: fas.
Step 10: 3-Oxooctanoyl-[acp] <=> (3R)-3-Hydroxyoctanoyl-[acyl-carrier protein]. (3R)-3-Hydroxyoctanoyl-[acyl-carrier protein] + NADP+ <=> 3-Oxooctanoyl-[acp] + NADPH + H+ (R04536, EC 2.3.1.-). Catalysed by fatty acid synthase, bacteria type: fas.
Step 11: (3R)-3-Hydroxyoctanoyl-[acyl-carrier protein] <=> trans-Oct-2-enoyl-[acp]. (3R)-3-Hydroxyoctanoyl-[acyl-carrier protein] <=> trans-Oct-2-enoyl-[acp] + H2O (R04537, EC 2.3.1.-). Catalysed by fatty acid synthase, bacteria type: fas.
Step 12: trans-Oct-2-enoyl-[acp] <=> Octanoyl-[acp]. Octanoyl-[acp] + NAD+ <=> trans-Oct-2-enoyl-[acp] + NADH + H+ (R04958, EC 2.3.1.-). Catalysed by fatty acid synthase, bacteria type: fas.
Step 13: Octanoyl-[acp] + Malonyl-[acyl-carrier protein] <=> 3-Oxodecanoyl-[acp]. Octanoyl-[acp] + Malonyl-[acyl-carrier protein] <=> 3-Oxodecanoyl-[acp] + CO2 + Acyl-carrier protein (R04960, EC 2.3.1.-). Catalysed by fatty acid synthase, bacteria type: fas.
Step 14: 3-Oxodecanoyl-[acp] <=> (3R)-3-Hydroxydecanoyl-[acyl-carrier protein]. (3R)-3-Hydroxydecanoyl-[acyl-carrier protein] + NADP+ <=> 3-Oxodecanoyl-[acp] + NADPH (R04534, EC 2.3.1.-). Catalysed by fatty acid synthase, bacteria type: fas.
Step 15: (3R)-3-Hydroxydecanoyl-[acyl-carrier protein] <=> trans-Dec-2-enoyl-[acp]. (3R)-3-Hydroxydecanoyl-[acyl-carrier protein] <=> trans-Dec-2-enoyl-[acp] + H2O (R04535, EC 2.3.1.-). Catalysed by fatty acid synthase, bacteria type: fas.
Step 16: trans-Dec-2-enoyl-[acp] <=> Decanoyl-[acp]. Decanoyl-[acp] + NAD+ <=> trans-Dec-2-enoyl-[acp] + NADH + H+ (R04961, EC 2.3.1.-). Catalysed by fatty acid synthase, bacteria type: fas.
Step 17: Decanoyl-[acp] + Malonyl-[acyl-carrier protein] <=> 3-Oxododecanoyl-[acp]. Decanoyl-[acp] + Malonyl-[acyl-carrier protein] <=> 3-Oxododecanoyl-[acp] + CO2 + Acyl-carrier protein (R04963, EC 2.3.1.-). Catalysed by fatty acid synthase, bacteria type: fas.
Step 18: 3-Oxododecanoyl-[acp] <=> (3R)-3-Hydroxydodecanoyl-[acyl-carrier protein]. (3R)-3-Hydroxydodecanoyl-[acyl-carrier protein] + NADP+ <=> 3-Oxododecanoyl-[acp] + NADPH + H+ (R04964, EC 2.3.1.-). Catalysed by fatty acid synthase, bacteria type: fas.
Step 19: (3R)-3-Hydroxydodecanoyl-[acyl-carrier protein] <=> trans-Dodec-2-enoyl-[acp]. (3R)-3-Hydroxydodecanoyl-[acyl-carrier protein] <=> trans-Dodec-2-enoyl-[acp] + H2O (R04965, EC 2.3.1.-). Catalysed by fatty acid synthase, bacteria type: fas.
Step 20: trans-Dodec-2-enoyl-[acp] <=> Dodecanoyl-[acyl-carrier protein]. Dodecanoyl-[acyl-carrier protein] + NAD+ <=> trans-Dodec-2-enoyl-[acp] + NADH + H+ (R04724, EC 2.3.1.-). Catalysed by fatty acid synthase, bacteria type: fas.
Step 21: Dodecanoyl-[acyl-carrier protein] + Malonyl-[acyl-carrier protein] <=> 3-Oxotetradecanoyl-[acp]. Dodecanoyl-[acyl-carrier protein] + Malonyl-[acyl-carrier protein] <=> 3-Oxotetradecanoyl-[acp] + CO2 + Acyl-carrier protein (R04726, EC 2.3.1.-). Catalysed by fatty acid synthase, bacteria type: fas.
Step 22: 3-Oxotetradecanoyl-[acp] <=> (3R)-3-Hydroxytetradecanoyl-[acyl-carrier protein]. (3R)-3-Hydroxytetradecanoyl-[acyl-carrier protein] + NADP+ <=> 3-Oxotetradecanoyl-[acp] + NADPH + H+ (R04566, EC 2.3.1.-). Catalysed by fatty acid synthase, bacteria type: fas.
Step 23: (3R)-3-Hydroxytetradecanoyl-[acyl-carrier protein] <=> trans-Tetradec-2-enoyl-[acp]. (3R)-3-Hydroxytetradecanoyl-[acyl-carrier protein] <=> trans-Tetradec-2-enoyl-[acp] + H2O (R04568, EC 2.3.1.-). Catalysed by fatty acid synthase, bacteria type: fas.
Step 24: trans-Tetradec-2-enoyl-[acp] <=> Tetradecanoyl-[acp]. Tetradecanoyl-[acp] + NAD+ <=> trans-Tetradec-2-enoyl-[acp] + NADH + H+ (R04966, EC 2.3.1.-). Catalysed by fatty acid synthase, bacteria type: fas.
Step 25: Tetradecanoyl-[acp] + Malonyl-[acyl-carrier protein] <=> 3-Oxohexadecanoyl-[acp]. Tetradecanoyl-[acp] + Malonyl-[acyl-carrier protein] <=> 3-Oxohexadecanoyl-[acp] + CO2 + Acyl-carrier protein (R04968, EC 2.3.1.-). Catalysed by fatty acid synthase, bacteria type: fas.
Step 26: 3-Oxohexadecanoyl-[acp] <=> (3R)-3-Hydroxypalmitoyl-[acyl-carrier protein]. (3R)-3-Hydroxypalmitoyl-[acyl-carrier protein] + NADP+ <=> 3-Oxohexadecanoyl-[acp] + NADPH + H+ (R04543, EC 2.3.1.-). Catalysed by fatty acid synthase, bacteria type: fas.
Step 27: (3R)-3-Hydroxypalmitoyl-[acyl-carrier protein] <=> trans-Hexadec-2-enoyl-[acp]. (3R)-3-Hydroxypalmitoyl-[acyl-carrier protein] <=> trans-Hexadec-2-enoyl-[acp] + H2O (R04544, EC 2.3.1.-). Catalysed by fatty acid synthase, bacteria type: fas.
Step 28: trans-Hexadec-2-enoyl-[acp] <=> Hexadecanoyl-[acp]. Hexadecanoyl-[acp] + NAD+ <=> trans-Hexadec-2-enoyl-[acp] + NADH + H+ (R04969, EC 2.3.1.-). Catalysed by fatty acid synthase, bacteria type: fas.

Citrate cycle (TCA cycle, Krebs cycle) (module M00009, complete in this genome):
Step 1: Acetyl-CoA + Oxaloacetate <=> Citrate. Citrate + CoA <=> Acetyl-CoA + H2O + Oxaloacetate (R00351, EC 2.3.3.1). Catalysed by citrate synthase: gltA (CDCE8392_0721).
Step 2: Citrate <=> Isocitrate. Citrate <=> cis-Aconitate + H2O (R01325, EC 4.2.1.3). Catalysed by aconitate hydratase A / 2-methylisocitrate dehydratase: acn (CDCE8392_1187). Then: Isocitrate <=> cis-Aconitate + H2O (R01900, EC 4.2.1.3). Catalysed by aconitate hydratase A / 2-methylisocitrate dehydratase: acn. Alternatively: Citrate <=> Isocitrate (R01324, EC 4.2.1.3). Catalysed by aconitate hydratase A / 2-methylisocitrate dehydratase: acn.
Step 3: Isocitrate <=> 2-Oxoglutarate. Isocitrate + NADP+ <=> Oxalosuccinate + NADPH + H+ (R01899, EC 1.1.1.42). Catalysed by isocitrate dehydrogenase: icd (CDCE8392_0579). Then: Oxalosuccinate <=> 2-Oxoglutarate + CO2 (R00268, EC 1.1.1.42). Catalysed by isocitrate dehydrogenase: icd. Alternatively: Isocitrate + NADP+ <=> 2-Oxoglutarate + CO2 + NADPH + H+ (R00267, EC 1.1.1.42). Catalysed by isocitrate dehydrogenase: icd.
Step 4: 2-Oxoglutarate + Enzyme N6-(lipoyl)lysine => [Dihydrolipoyllysine-residue succinyltransferase] S-succinyldihydrolipoyllysine. 2-Oxoglutarate + Thiamin diphosphate <=> 3-Carboxy-1-hydroxypropyl-ThPP + CO2 (R00621, EC 1.2.4.2). Catalysed by multifunctional 2-oxoglutarate metabolism enzyme: sucA (CDCE8392_0907). Then: 3-Carboxy-1-hydroxypropyl-ThPP + Enzyme N6-(lipoyl)lysine <=> [Dihydrolipoyllysine-residue succinyltransferase] S-succinyldihydrolipoyllysine + Thiamin diphosphate (R03316, EC 1.2.4.2). Catalysed by multifunctional 2-oxoglutarate metabolism enzyme: sucA. Alternatively: 2-Oxoglutarate + Enzyme N6-(lipoyl)lysine <=> [Dihydrolipoyllysine-residue succinyltransferase] S-succinyldihydrolipoyllysine + CO2 (R01700, EC 1.2.4.2). Catalysed by multifunctional 2-oxoglutarate metabolism enzyme: sucA.
Step 5: [Dihydrolipoyllysine-residue succinyltransferase] S-succinyldihydrolipoyllysine => Succinyl-CoA + Enzyme N6-(dihydrolipoyl)lysine. Succinyl-CoA + Enzyme N6-(dihydrolipoyl)lysine <=> CoA + [Dihydrolipoyllysine-residue succinyltransferase] S-succinyldihydrolipoyllysine (R02570, EC 2.3.1.61). Catalysed by multifunctional 2-oxoglutarate metabolism enzyme: sucA.
Step 6: Enzyme N6-(dihydrolipoyl)lysine <=> Enzyme N6-(lipoyl)lysine. Enzyme N6-(dihydrolipoyl)lysine + NAD+ <=> Enzyme N6-(lipoyl)lysine + NADH + H+ (R07618, EC 1.8.1.4). Catalysed by dihydrolipoyl dehydrogenase: lpd (CDCE8392_0318).
Step 7: Succinyl-CoA <=> Succinate. Succinyl-CoA + Acetate <=> Acetyl-CoA + Succinate (R10343, EC 2.8.3.18). Catalysed by succinyl-CoA:acetate CoA-transferase: cat1 (CDCE8392_1794).
Step 8: Succinate <=> Fumarate. Quinone + Succinate <=> Hydroquinone + Fumarate (R02164, EC 1.3.5.1). Catalysed by succinate dehydrogenase flavoprotein subunit: sdhA (CDCE8392_0321); succinate dehydrogenase iron-sulfur subunit: sdhC (CDCE8392_0322); succinate dehydrogenase cytochrome b subunit: sdhB (CDCE8392_0320).
Step 9: Fumarate <=> (S)-Malate. (S)-Malate <=> Fumarate + H2O (R01082, EC 4.2.1.2). Catalysed by fumarate hydratase, class II: fum (CDCE8392_0844).
Step 10: (S)-Malate <=> Oxaloacetate. (S)-Malate + NAD+ <=> Oxaloacetate + NADH + H+ (R00342, EC 1.1.1.37). Catalysed by malate dehydrogenase: mdh (CDCE8392_1682). Alternatively: (S)-Malate + Quinone <=> Oxaloacetate + Hydroquinone (R00361, EC 1.1.5.4). Catalysed by malate dehydrogenase (quinone): mqo (CDCE8392_1411).

De novo purine biosynthesis, PRPP + glutamine => IMP (module M00048, complete in this genome):
Step 1: 5-Phospho-alpha-D-ribose 1-diphosphate + L-Glutamine <=> 5-Phosphoribosylamine. 5-Phosphoribosylamine + Diphosphate + L-Glutamate <=> L-Glutamine + 5-Phospho-alpha-D-ribose 1-diphosphate + H2O (R01072, EC 2.4.2.14). Catalysed by amidophosphoribosyltransferase: purF (CDCE8392_1807).
Step 2: 5-Phosphoribosylamine <=> 5'-Phosphoribosylglycinamide. ATP + 5-Phosphoribosylamine + Glycine <=> ADP + Orthophosphate + 5'-Phosphoribosylglycinamide (R04144, EC 6.3.4.13). Catalysed by phosphoribosylamine---glycine ligase: purD (CDCE8392_1822).
Step 3: 5'-Phosphoribosylglycinamide <=> 5'-Phosphoribosyl-N-formylglycinamide. 10-Formyltetrahydrofolate + 5'-Phosphoribosylglycinamide <=> Tetrahydrofolate + 5'-Phosphoribosyl-N-formylglycinamide (R04325, EC 2.1.2.2). Catalysed by phosphoribosylglycinamide formyltransferase 1: purN (CDCE8392_0750). Alternatively: Formate + ATP + 5'-Phosphoribosylglycinamide <=> ADP + Orthophosphate + 5'-Phosphoribosyl-N-formylglycinamide (R06974, EC 6.3.1.21). Catalysed by phosphoribosylglycinamide formyltransferase 2: purT (CDCE8392_1934).
Step 4: 5'-Phosphoribosyl-N-formylglycinamide <=> 2-(Formamido)-N1-(5'-phosphoribosyl)acetamidine. ATP + 5'-Phosphoribosyl-N-formylglycinamide + L-Glutamine + H2O <=> ADP + Orthophosphate + 2-(Formamido)-N1-(5'-phosphoribosyl)acetamidine + L-Glutamate (R04463, EC 6.3.5.3). Catalysed by phosphoribosylformylglycinamidine synthase: purL (CDCE8392_2029).
Step 5: 2-(Formamido)-N1-(5'-phosphoribosyl)acetamidine <=> Aminoimidazole ribotide. ATP + 2-(Formamido)-N1-(5'-phosphoribosyl)acetamidine <=> ADP + Orthophosphate + Aminoimidazole ribotide (R04208, EC 6.3.3.1). Catalysed by phosphoribosylformylglycinamidine cyclo-ligase: purM (CDCE8392_1806).
Step 6: Aminoimidazole ribotide <=> 5-Carboxyamino-1-(5-phospho-D-ribosyl)imidazole. ATP + Aminoimidazole ribotide + HCO3- <=> ADP + Orthophosphate + 5-Carboxyamino-1-(5-phospho-D-ribosyl)imidazole (R07404, EC 6.3.4.18). Catalysed by 5-(carboxyamino)imidazole ribonucleotide synthase: purK (CDCE8392_0611).
Step 7: 5-Carboxyamino-1-(5-phospho-D-ribosyl)imidazole <=> 1-(5-Phospho-D-ribosyl)-5-amino-4-imidazolecarboxylate (R07405, EC 5.4.99.18). Catalysed by 5-(carboxyamino)imidazole ribonucleotide mutase: purE (CDCE8392_0612).
Step 8: 1-(5-Phospho-D-ribosyl)-5-amino-4-imidazolecarboxylate <=> 1-(5'-Phosphoribosyl)-5-amino-4-(N-succinocarboxamide)-imidazole. ATP + 1-(5-Phospho-D-ribosyl)-5-amino-4-imidazolecarboxylate + L-Aspartate <=> ADP + Orthophosphate + 1-(5'-Phosphoribosyl)-5-amino-4-(N-succinocarboxamide)-imidazole (R04591, EC 6.3.2.6). Catalysed by phosphoribosylaminoimidazole-succinocarboxamide synthase: purC (CDCE8392_1817).
Step 9: 1-(5'-Phosphoribosyl)-5-amino-4-(N-succinocarboxamide)-imidazole <=> 1-(5'-Phosphoribosyl)-5-amino-4-imidazolecarboxamide. 1-(5'-Phosphoribosyl)-5-amino-4-(N-succinocarboxamide)-imidazole <=> Fumarate + 1-(5'-Phosphoribosyl)-5-amino-4-imidazolecarboxamide (R04559, EC 4.3.2.2). Catalysed by adenylosuccinate lyase: purB (CDCE8392_1818).
Step 10: 1-(5'-Phosphoribosyl)-5-amino-4-imidazolecarboxamide <=> 1-(5'-Phosphoribosyl)-5-formamido-4-imidazolecarboxamide. 10-Formyltetrahydrofolate + 1-(5'-Phosphoribosyl)-5-amino-4-imidazolecarboxamide <=> Tetrahydrofolate + 1-(5'-Phosphoribosyl)-5-formamido-4-imidazolecarboxamide (R04560, EC 2.1.2.3). Catalysed by phosphoribosylaminoimidazolecarboxamide formyltransferase / IMP cyclohydrolase: purH (CDCE8392_0751).
Step 11: 1-(5'-Phosphoribosyl)-5-formamido-4-imidazolecarboxamide <=> IMP. IMP + H2O <=> 1-(5'-Phosphoribosyl)-5-formamido-4-imidazolecarboxamide (R01127, EC 3.5.4.10). Catalysed by phosphoribosylaminoimidazolecarboxamide formyltransferase / IMP cyclohydrolase: purH.

Pentose phosphate pathway (Pentose phosphate cycle) (module M00004, complete in this genome):
Step 1: beta-D-Glucose 6-phosphate <=> D-Glucono-1,5-lactone 6-phosphate. beta-D-Glucose 6-phosphate + NADP+ <=> D-Glucono-1,5-lactone 6-phosphate + NADPH + H+ (R02736, EC 1.1.1.363, 1.1.1.49). Catalysed by glucose-6-phosphate 1-dehydrogenase: zwf (CDCE8392_1207). Alternatively: beta-D-Glucose 6-phosphate + NAD+ <=> D-Glucono-1,5-lactone 6-phosphate + NADH + H+ (R10907, EC 1.1.1.363). Catalysed by glucose-6-phosphate 1-dehydrogenase: zwf.
Step 2: D-Glucono-1,5-lactone 6-phosphate <=> 6-Phospho-D-gluconate. D-Glucono-1,5-lactone 6-phosphate + H2O <=> 6-Phospho-D-gluconate (R02035, EC 3.1.1.31). Catalysed by 6-phosphogluconolactonase: pgl (CDCE8392_1209).
Step 3: 6-Phospho-D-gluconate <=> D-Ribulose 5-phosphate. 6-Phospho-D-gluconate + NADP+ <=> D-Ribulose 5-phosphate + CO2 + NADPH + H+ (R01528, EC 1.1.1.44). Catalysed by 6-phosphogluconate dehydrogenase: gnd (CDCE8392_1113). Alternatively: 6-Phospho-D-gluconate + NAD+ <=> D-Ribulose 5-phosphate + CO2 + NADH + H+ (R10221, EC 1.1.1.343). Catalysed by 6-phosphogluconate dehydrogenase: gnd.
Step 4: D-Ribulose 5-phosphate <=> D-Xylulose 5-phosphate (R01529, EC 5.1.3.1). Catalysed by ribulose-phosphate 3-epimerase: rpe (CDCE8392_1223).
Step 5: From the product of step 3: D-Ribulose 5-phosphate <=> D-Ribose 5-phosphate. D-Ribose 5-phosphate <=> D-Ribulose 5-phosphate (R01056, EC 5.3.1.6). Catalysed by ribose 5-phosphate isomerase B: rpi (CDCE8392_1691).
Step 6: D-Ribose 5-phosphate + D-Xylulose 5-phosphate <=> Sedoheptulose 7-phosphate + D-Glyceraldehyde 3-phosphate. Sedoheptulose 7-phosphate + D-Glyceraldehyde 3-phosphate <=> D-Ribose 5-phosphate + D-Xylulose 5-phosphate (R01641, EC 2.2.1.1). Catalysed by transketolase: tkt (CDCE8392_1205).
Step 7: Sedoheptulose 7-phosphate + D-Glyceraldehyde 3-phosphate <=> D-Erythrose 4-phosphate + D-Fructose 6-phosphate (R08575, EC 2.2.1.2). Catalysed by transaldolase: tal (CDCE8392_1206).
Step 8: D-Erythrose 4-phosphate + D-Xylulose 5-phosphate <=> D-Fructose 6-phosphate + D-Glyceraldehyde 3-phosphate. D-Fructose 6-phosphate + D-Glyceraldehyde 3-phosphate <=> D-Erythrose 4-phosphate + D-Xylulose 5-phosphate (R01067, EC 2.2.1.1). Catalysed by transketolase: tkt.
Step 9: D-Fructose 6-phosphate <=> alpha-D-Glucose 6-phosphate. alpha-D-Glucose 6-phosphate <=> D-Fructose 6-phosphate (R13199, EC 5.3.1.9). Catalysed by glucose-6-phosphate isomerase: pgi (CDCE8392_0744).
Step 10: alpha-D-Glucose 6-phosphate <=> beta-D-Glucose 6-phosphate (R02739, EC 5.1.3.15, 5.3.1.9). Catalysed by glucose-6-phosphate 1-epimerase: CDCE8392_2232; glucose-6-phosphate isomerase: pgi.

Valine/isoleucine biosynthesis, pyruvate => valine / 2-oxobutanoate => isoleucine (module M00019, complete in this genome):
Step 1: Pyruvate <=> (S)-2-Acetolactate. (S)-2-Acetolactate + CO2 <=> 2 Pyruvate (R00226, EC 2.2.1.6). Catalysed by acetolactate synthase I/II/III large subunit: ilvB (CDCE8392_1004); acetolactate synthase I/III small subunit: ilvN (CDCE8392_1005).
Step 2: (S)-2-Acetolactate <=> 3-Hydroxy-3-methyl-2-oxobutanoic acid (R05071, EC 1.1.1.86). Catalysed by ketol-acid reductoisomerase: ilvC (CDCE8392_1006).
Step 3: 3-Hydroxy-3-methyl-2-oxobutanoic acid => (R)-2,3-Dihydroxy-3-methylbutanoate. (R)-2,3-Dihydroxy-3-methylbutanoate + NADP+ <=> 3-Hydroxy-3-methyl-2-oxobutanoic acid + NADPH + H+ (R04440, EC 1.1.1.86). Catalysed by ketol-acid reductoisomerase: ilvC.
  Alternative to steps 2-3: (S)-2-Acetolactate => (R)-2,3-Dihydroxy-3-methylbutanoate. (R)-2,3-Dihydroxy-3-methylbutanoate + NADP+ <=> (S)-2-Acetolactate + NADPH + H+ (R04439, EC 1.1.1.86). Catalysed by ketol-acid reductoisomerase: ilvC.
Step 4: (R)-2,3-Dihydroxy-3-methylbutanoate <=> 3-Methyl-2-oxobutanoic acid. (R)-2,3-Dihydroxy-3-methylbutanoate <=> 3-Methyl-2-oxobutanoic acid + H2O (R04441, EC 4.2.1.9). Catalysed by dihydroxy-acid dehydratase: ilvD (CDCE8392_1002).
Step 5: 3-Methyl-2-oxobutanoic acid <=> L-Valine. L-Valine + 2-Oxoglutarate <=> 3-Methyl-2-oxobutanoic acid + L-Glutamate (R01214, EC 2.6.1.42). Catalysed by branched-chain amino acid aminotransferase: ilvE (CDCE8392_1542).
Step 6: New starting compound: 2-Oxobutanoate <=> (S)-2-Aceto-2-hydroxybutanoate. Pyruvate + 2-Oxobutanoate <=> (S)-2-Aceto-2-hydroxybutanoate + CO2 (R08648, EC 2.2.1.6). Catalysed by acetolactate synthase I/II/III large subunit: ilvB; acetolactate synthase I/III small subunit: ilvN.
Step 7: (S)-2-Aceto-2-hydroxybutanoate <=> (R)-3-Hydroxy-3-methyl-2-oxopentanoate (R05069, EC 1.1.1.86). Catalysed by ketol-acid reductoisomerase: ilvC.
Step 8: (R)-3-Hydroxy-3-methyl-2-oxopentanoate => (R)-2,3-Dihydroxy-3-methylpentanoate. (R)-2,3-Dihydroxy-3-methylpentanoate + NADP+ <=> (R)-3-Hydroxy-3-methyl-2-oxopentanoate + NADPH + H+ (R05068, EC 1.1.1.86). Catalysed by ketol-acid reductoisomerase: ilvC.
Step 9: (R)-2,3-Dihydroxy-3-methylpentanoate <=> (S)-3-Methyl-2-oxopentanoic acid. (R)-2,3-Dihydroxy-3-methylpentanoate <=> (S)-3-Methyl-2-oxopentanoic acid + H2O (R05070, EC 4.2.1.9). Catalysed by dihydroxy-acid dehydratase: ilvD.
Step 10: (S)-3-Methyl-2-oxopentanoic acid <=> L-Isoleucine. L-Isoleucine + 2-Oxoglutarate <=> (S)-3-Methyl-2-oxopentanoic acid + L-Glutamate (R02199, EC 2.6.1.42). Catalysed by branched-chain amino acid aminotransferase: ilvE.

Glycolysis (Embden-Meyerhof pathway), glucose => pyruvate (module M00001, complete in this genome):
Step 1: alpha-D-Glucose <=> alpha-D-Glucose 6-phosphate. ATP + alpha-D-Glucose <=> ADP + alpha-D-Glucose 6-phosphate (R01786, EC 2.7.1.2). Catalysed by glucokinase: CDCE8392_0465, glk (CDCE8392_1526). Alternatively: Polyphosphate + alpha-D-Glucose <=> Polyphosphate + alpha-D-Glucose 6-phosphate (R02189, EC 2.7.1.63). Catalysed by polyphosphate glucokinase: ppgK (CDCE8392_1322).
Step 2: alpha-D-Glucose 6-phosphate <=> D-Fructose 6-phosphate. Reaction R13199 (pgi), as in step 9 of module M00004.
Step 3: D-Fructose 6-phosphate <=> D-Fructose 1,6-bisphosphate. ATP + D-Fructose 6-phosphate <=> ADP + D-Fructose 1,6-bisphosphate (R00756, EC 2.7.1.11). Catalysed by ATP-dependent phosphofructokinase / diphosphate-dependent phosphofructokinase: pfkA (CDCE8392_0994).
Step 4: D-Fructose 1,6-bisphosphate <=> Glycerone phosphate + D-Glyceraldehyde 3-phosphate (R01068, EC 4.1.2.13). Catalysed by fructose-bisphosphate aldolase, class II: fda (CDCE8392_1988).
Step 5: Glycerone phosphate <=> D-Glyceraldehyde 3-phosphate. D-Glyceraldehyde 3-phosphate <=> Glycerone phosphate (R01015, EC 5.3.1.1). Catalysed by triosephosphate isomerase (TIM): tpi (CDCE8392_1211).
Step 6: D-Glyceraldehyde 3-phosphate <=> 3-Phospho-D-glyceroyl phosphate. D-Glyceraldehyde 3-phosphate + Orthophosphate + NAD+ <=> 3-Phospho-D-glyceroyl phosphate + NADH + H+ (R01061, EC 1.2.1.12). Catalysed by glyceraldehyde 3-phosphate dehydrogenase (phosphorylating): gapB (CDCE8392_0800), gapA (CDCE8392_1213).
Step 7: 3-Phospho-D-glyceroyl phosphate <=> 3-Phospho-D-glycerate. ATP + 3-Phospho-D-glycerate <=> ADP + 3-Phospho-D-glyceroyl phosphate (R01512, EC 2.7.2.3). Catalysed by phosphoglycerate kinase: pgk (CDCE8392_1212).
Step 8: 3-Phospho-D-glycerate <=> 2-Phospho-D-glycerate. 2-Phospho-D-glycerate <=> 3-Phospho-D-glycerate (R01518, EC 5.4.2.11). Catalysed by 2,3-bisphosphoglycerate-dependent phosphoglycerate mutase: gpmA (CDCE8392_0339).
Step 9: 2-Phospho-D-glycerate <=> Phosphoenolpyruvate. 2-Phospho-D-glycerate <=> Phosphoenolpyruvate + H2O (R00658, EC 4.2.1.11). Catalysed by enolase 1/2/3: eno (CDCE8392_0824).
Step 10: Phosphoenolpyruvate <=> Pyruvate. ATP + Pyruvate <=> ADP + Phosphoenolpyruvate (R00200, EC 2.7.1.40). Catalysed by pyruvate kinase: pyk (CDCE8392_1461).

Histidine biosynthesis, PRPP => histidine (module M00026, complete in this genome):
Step 1: 5-Phospho-alpha-D-ribose 1-diphosphate <=> 1-(5-Phospho-D-ribosyl)-ATP. 1-(5-Phospho-D-ribosyl)-ATP + Diphosphate <=> ATP + 5-Phospho-alpha-D-ribose 1-diphosphate (R01071, EC 2.4.2.17). Catalysed by ATP phosphoribosyltransferase: hisG (CDCE8392_1157).
Step 2: 1-(5-Phospho-D-ribosyl)-ATP <=> Phosphoribosyl-AMP. 1-(5-Phospho-D-ribosyl)-ATP + H2O <=> Phosphoribosyl-AMP + Diphosphate (R04035, EC 3.6.1.31). Catalysed by phosphoribosyl-ATP pyrophosphohydrolase: hisE (CDCE8392_1158).
Step 3: Phosphoribosyl-AMP <=> 5-(5-Phospho-D-ribosylaminoformimino)-1-(5-phosphoribosyl)-imidazole-4-carboxamide. Phosphoribosyl-AMP + H2O <=> 5-(5-Phospho-D-ribosylaminoformimino)-1-(5-phosphoribosyl)-imidazole-4-carboxamide (R04037, EC 3.5.4.19). Catalysed by phosphoribosyl-AMP cyclohydrolase: hisI (CDCE8392_1465).
Step 4: 5-(5-Phospho-D-ribosylaminoformimino)-1-(5-phosphoribosyl)-imidazole-4-carboxamide <=> N-(5'-Phospho-D-1'-ribulosylformimino)-5-amino-1-(5''-phospho-D-ribosyl)-4-imidazolecarboxamide (R04640, EC 5.3.1.16). Catalysed by phosphoribosyl isomerase A: hisA (CDCE8392_1468).
Step 5: N-(5'-Phospho-D-1'-ribulosylformimino)-5-amino-1-(5''-phospho-D-ribosyl)-4-imidazolecarboxamide <=> D-erythro-1-(Imidazol-4-yl)glycerol 3-phosphate. N-(5'-Phospho-D-1'-ribulosylformimino)-5-amino-1-(5''-phospho-D-ribosyl)-4-imidazolecarboxamide + L-Glutamine <=> D-erythro-1-(Imidazol-4-yl)glycerol 3-phosphate + 1-(5'-Phosphoribosyl)-5-amino-4-imidazolecarboxamide + L-Glutamate (R04558, EC 4.3.2.10). Catalysed by imidazole glycerol-phosphate synthase subunit HisF: hisF (CDCE8392_1466); imidazole glycerol-phosphate synthase subunit HisH: hisH (CDCE8392_1469).
Step 6: D-erythro-1-(Imidazol-4-yl)glycerol 3-phosphate <=> 3-(Imidazol-4-yl)-2-oxopropyl phosphate. D-erythro-1-(Imidazol-4-yl)glycerol 3-phosphate <=> 3-(Imidazol-4-yl)-2-oxopropyl phosphate + H2O (R03457, EC 4.2.1.19). Catalysed by imidazoleglycerol-phosphate dehydratase: hisB (CDCE8392_1472).
Step 7: 3-(Imidazol-4-yl)-2-oxopropyl phosphate <=> L-Histidinol phosphate. L-Histidinol phosphate + 2-Oxoglutarate <=> 3-(Imidazol-4-yl)-2-oxopropyl phosphate + L-Glutamate (R03243, EC 2.6.1.9). Catalysed by histidinol-phosphate aminotransferase: CDCE8392_0135, hisC (CDCE8392_1473), CDCE8392_1577.
Step 8: L-Histidinol phosphate <=> L-Histidinol. L-Histidinol phosphate + H2O <=> L-Histidinol + Orthophosphate (R03013, EC 3.1.3.15). Catalysed by histidinol-phosphatase: hisN (CDCE8392_0692).
Step 9: L-Histidinol <=> L-Histidinal. L-Histidinol + NAD+ <=> L-Histidinal + NADH + H+ (R03012, EC 1.1.1.23). Catalysed by histidinol dehydrogenase: hisD (CDCE8392_1474).
Step 10: L-Histidinal <=> L-Histidine. L-Histidinal + H2O + NAD+ <=> L-Histidine + NADH + H+ (R01163, EC 1.1.1.23). Catalysed by histidinol dehydrogenase: hisD.

Lysine biosynthesis, succinyl-DAP pathway, aspartate => lysine (module M00016, complete in this genome):
Step 1: L-Aspartate <=> 4-Phospho-L-aspartate. ATP + L-Aspartate <=> ADP + 4-Phospho-L-aspartate (R00480, EC 2.7.2.4). Catalysed by aspartate kinase: lysC (CDCE8392_0232).
Step 2: 4-Phospho-L-aspartate <=> L-Aspartate 4-semialdehyde. L-Aspartate 4-semialdehyde + Orthophosphate + NADP+ <=> 4-Phospho-L-aspartate + NADPH + H+ (R02291, EC 1.2.1.11). Catalysed by aspartate-semialdehyde dehydrogenase: asd (CDCE8392_0233).
Step 3: L-Aspartate 4-semialdehyde <=> (2S,4S)-4-Hydroxy-2,3,4,5-tetrahydrodipicolinate. L-Aspartate 4-semialdehyde + Pyruvate <=> (2S,4S)-4-Hydroxy-2,3,4,5-tetrahydrodipicolinate + H2O (R10147, EC 4.3.3.7). Catalysed by 4-hydroxy-tetrahydrodipicolinate synthase: CDCE8392_0459, dapA1 (CDCE8392_1383).
Step 4: (2S,4S)-4-Hydroxy-2,3,4,5-tetrahydrodipicolinate <=> 2,3,4,5-Tetrahydrodipicolinate. 2,3,4,5-Tetrahydrodipicolinate + NAD+ + H2O <=> (2S,4S)-4-Hydroxy-2,3,4,5-tetrahydrodipicolinate + NADH + H+ (R04198, EC 1.17.1.8). Catalysed by 4-hydroxy-tetrahydrodipicolinate reductase: dapB (CDCE8392_1385). Alternatively: 2,3,4,5-Tetrahydrodipicolinate + NADP+ + H2O <=> (2S,4S)-4-Hydroxy-2,3,4,5-tetrahydrodipicolinate + NADPH + H+ (R04199, EC 1.17.1.8). Catalysed by 4-hydroxy-tetrahydrodipicolinate reductase: dapB.
Step 5: 2,3,4,5-Tetrahydrodipicolinate <=> N-Succinyl-2-L-amino-6-oxoheptanedioate. Succinyl-CoA + 2,3,4,5-Tetrahydrodipicolinate + H2O <=> CoA + N-Succinyl-2-L-amino-6-oxoheptanedioate (R04365, EC 2.3.1.117). Catalysed by 2,3,4,5-tetrahydropyridine-2,6-dicarboxylate N-succinyltransferase: dapD (CDCE8392_0884), CDCE8392_0886.
Step 6: N-Succinyl-2-L-amino-6-oxoheptanedioate <=> N-Succinyl-LL-2,6-diaminoheptanedioate. N-Succinyl-LL-2,6-diaminoheptanedioate + 2-Oxoglutarate <=> N-Succinyl-2-L-amino-6-oxoheptanedioate + L-Glutamate (R04475, EC 2.6.1.17). Catalysed by acetylornithine/N-succinyldiaminopimelate aminotransferase: argD (CDCE8392_1072).
Step 7: N-Succinyl-LL-2,6-diaminoheptanedioate <=> LL-2,6-Diaminoheptanedioate. N-Succinyl-LL-2,6-diaminoheptanedioate + H2O <=> Succinate + LL-2,6-Diaminoheptanedioate (R02734, EC 3.5.1.18). Catalysed by succinyl-diaminopimelate desuccinylase: dapE (CDCE8392_0887).
Step 8: LL-2,6-Diaminoheptanedioate <=> meso-2,6-Diaminoheptanedioate (R02735, EC 5.1.1.7). Catalysed by diaminopimelate epimerase: dapF (CDCE8392_1360).
Step 9: meso-2,6-Diaminoheptanedioate <=> L-Lysine. meso-2,6-Diaminoheptanedioate <=> L-Lysine + CO2 (R00451, EC 4.1.1.20). Catalysed by diaminopimelate decarboxylase: lysA (CDCE8392_0941).

Cobalamin biosynthesis, cobyrinate a,c-diamide => cobalamin (module M00122, complete in this genome):
Step 1: Cob(II)yrinate a,c diamide <=> Adenosyl cobyrinate a,c diamide. 2 ATP + 2 Cob(II)yrinate a,c diamide + [Reduced NADPH---hemoprotein reductase] <=> 2 Triphosphate + 2 Adenosyl cobyrinate a,c diamide + [Oxidized NADPH---hemoprotein reductase] (R12184, EC 2.5.1.17). Catalysed by cob(I)alamin adenosyltransferase: CDCE8392_1761; cob(I)alamin adenosyltransferase: CDCE8392_1408.
Step 2: Adenosyl cobyrinate a,c diamide <=> Adenosyl cobyrinate hexaamide. Adenosyl cobyrinate a,c diamide + 4 L-Glutamine + 4 ATP + 4 H2O <=> Adenosyl cobyrinate hexaamide + 4 L-Glutamate + 4 Orthophosphate + 4 ADP (R05225, EC 6.3.5.10). Catalysed by adenosylcobyric acid synthase: cobQ (CDCE8392_1414).
Step 3: Adenosyl cobyrinate hexaamide <=> Adenosyl cobinamide. ATP + Adenosyl cobyrinate hexaamide + (R)-1-Aminopropan-2-ol <=> ADP + Orthophosphate + Adenosyl cobinamide (R07302, EC 6.3.1.10). Catalysed by adenosylcobinamide-phosphate synthase: CDCE8392_1581.
Step 4: Adenosyl cobinamide <=> Adenosyl cobinamide phosphate. Adenosyl cobinamide + ATP <=> Adenosyl cobinamide phosphate + ADP (R05221, EC 2.7.1.156). Catalysed by adenosylcobinamide kinase / adenosylcobinamide-phosphate guanylyltransferase: cobU (CDCE8392_1539). Alternatively: Adenosyl cobinamide + GTP <=> Adenosyl cobinamide phosphate + GDP (R06558, EC 2.7.1.156). Catalysed by adenosylcobinamide kinase / adenosylcobinamide-phosphate guanylyltransferase: cobU.
  Alternative to steps 3-4: Adenosyl cobyrinate hexaamide <=> Adenosyl cobinamide phosphate. Adenosyl cobyrinate hexaamide + D-1-Aminopropan-2-ol O-phosphate + ATP <=> Adenosyl cobinamide phosphate + ADP + Orthophosphate (R06529, EC 6.3.1.10). Catalysed by adenosylcobinamide-phosphate synthase: CDCE8392_1581.
Step 5: Adenosyl cobinamide phosphate <=> Adenosine-GDP-cobinamide. Adenosyl cobinamide phosphate + GTP <=> Adenosine-GDP-cobinamide + Diphosphate (R05222, EC 2.7.7.62). Catalysed by adenosylcobinamide kinase / adenosylcobinamide-phosphate guanylyltransferase: cobU.
Step 6: New starting compound: Dimethylbenzimidazole <=> N1-(5-Phospho-alpha-D-ribosyl)-5,6-dimethylbenzimidazole. Nicotinate D-ribonucleotide + Dimethylbenzimidazole <=> Nicotinate + N1-(5-Phospho-alpha-D-ribosyl)-5,6-dimethylbenzimidazole + H+ (R04148, EC 2.4.2.21). Catalysed by nicotinate-nucleotide--dimethylbenzimidazole phosphoribosyltransferase: cobT (CDCE8392_1540).
Step 7: N1-(5-Phospho-alpha-D-ribosyl)-5,6-dimethylbenzimidazole <=> alpha-Ribazole. N1-(5-Phospho-alpha-D-ribosyl)-5,6-dimethylbenzimidazole + H2O <=> alpha-Ribazole + Orthophosphate (R04594, EC 3.1.3.73). Catalysed by ribonuclease H / adenosylcobalamin/alpha-ribazole phosphatase: CDCE8392_1574.
Step 8: Adenosine-GDP-cobinamide + alpha-Ribazole <=> Cobamide coenzyme. Cobamide coenzyme + GMP <=> Adenosine-GDP-cobinamide + alpha-Ribazole (R05223, EC 2.7.8.26). Catalysed by adenosylcobinamide-GDP ribazoletransferase: cobS (CDCE8392_1541).

Gluconeogenesis, oxaloacetate => fructose-6P (module M00003, complete in this genome):
Step 1: Oxaloacetate <=> Phosphoenolpyruvate. GTP + Oxaloacetate <=> GDP + Phosphoenolpyruvate + CO2 (R00431, EC 4.1.1.32). Catalysed by phosphoenolpyruvate carboxykinase (GTP): pck (CDCE8392_2079). Alternatively: ITP + Oxaloacetate <=> IDP + Phosphoenolpyruvate + CO2 (R00726, EC 4.1.1.32). Catalysed by phosphoenolpyruvate carboxykinase (GTP): pck.
Step 2: Phosphoenolpyruvate <=> 2-Phospho-D-glycerate. Reaction R00658 (eno), as in step 9 of module M00001.
Step 3: 2-Phospho-D-glycerate <=> 3-Phospho-D-glycerate. Reaction R01518 (gpmA), as in step 8 of module M00001.
Step 4: 3-Phospho-D-glycerate <=> 3-Phospho-D-glyceroyl phosphate. Reaction R01512 (pgk), as in step 7 of module M00001.
Step 5: 3-Phospho-D-glyceroyl phosphate <=> D-Glyceraldehyde 3-phosphate. Reaction R01061 (gapB, gapA), as in step 6 of module M00001.
Step 6: D-Glyceraldehyde 3-phosphate <=> Glycerone phosphate. Reaction R01015 (tpi), as in step 5 of module M00001.
Step 7: Glycerone phosphate + D-Glyceraldehyde 3-phosphate <=> D-Fructose 1,6-bisphosphate. Reaction R01068 (fda), as in step 4 of module M00001.
